EMBL GEMs Campylobacter sputorum bv faecalis CCUG 20703: Nucleotide Salvage Pathway
Organism: Campylobacter sputorum bv faecalis CCUG 20703
43 reactions and 22 genes.
The model file names no subsystems; reactions are grouped by the subsystem or pathway that their identifiers have in BiGG, VMH, KEGG or MetaCyc, so a group may be only a fragment of its pathway.

- AMP + ATP <-> 2 ADP in the cytosol. Adenylate kinase (EC 2.7.4.3), encoded by WP_089188520.1.
- ATP -> CAMP + Diphosphate in the cytosol. Adenylate cyclase (EC 4.6.1.1), no gene assigned.
- CAMP + H2O -> AMP + H+ in the cytosol. 3',5'-cyclic-nucleotide phosphodiesterase (EC 3.1.4.53), encoded by WP_089188270.1.
- Adenine + 5-Phospho-alpha-D-ribose 1-diphosphate -> AMP + Diphosphate in the cytosol. Adenine phosphoribosyltransferase (EC 2.4.2.8), encoded by WP_089182323.1.
- 2 ATP + H+ -> P1,P4-Bis(5'-adenosyl) tetraphosphate + Diphosphate in the cytosol. Ap4A synthetase (EC 2.7.7), encoded by WP_089188010.1.
- P1,P4-Bis(5'-adenosyl) tetraphosphate + H2O -> 2 ADP + 2 H+ in the cytosol. Ap4A hydrolase (EC 3.6.1.41), no gene assigned.
- ATP + H+ + H2O -> ITP + Ammonium in the cytosol. ATP amine hydrolysis (spontaneous) (EC 3.5.4.18), spontaneous (no gene).
- AMP + ITP <-> ADP + IDP in the cytosol. Adentylate kinase (ITP), no gene assigned.
- H2O + ITP -> H+ + IMP + Diphosphate in the cytosol. Nucleoside triphosphate pyrophosphorylase (itp) (EC 3.6.1.8), encoded by WP_089187774.1.
- ATP + CMP <-> ADP + CDP in the cytosol. Cytidylate kinase (CMP) (EC 2.7.4.25), no gene assigned.
- ATP + CDP <-> ADP + CTP in the cytosol. Nucleoside-diphosphate kinase (ATP:CDP) (EC 2.7.4.6), encoded by WP_089188607.1.
- CDP + H+ + Phosphoenolpyruvate -> CTP + Pyruvate in the cytosol. Pyruvate kinase(4) (EC 2.7.1.40), encoded by WP_089188505.1.
- CDP + Reduced thioredoxin -> DCDP + H2O + Oxidized thioredoxin in the cytosol. Ribonucleoside-diphosphate reductase (CDP) (EC 1.17.4.1), encoded by WP_089181967.1 and WP_089188685.1.
- ATP + DCDP <-> ADP + DCTP in the cytosol. Nucleoside-diphosphate kinase (ATP:dCDP) (EC 2.7.4.6), encoded by WP_089188607.1.
- DCTP + H+ + H2O -> DUTP + Ammonium in the cytosol. DCTP deaminase (EC 3.5.4.13), encoded by WP_089182823.1.
- ATP + DUDP <-> ADP + DUTP in the cytosol. Nucleoside-diphosphate kinase (ATP:dUDP) (EC 2.7.4.6), encoded by WP_089188607.1.
- ATP + DAMP <-> ADP + DADP in the cytosol. Deoxyadenylate kinase (EC 2.7.4.3), encoded by WP_089188520.1.
- ATP + DADP <-> ADP + DATP in the cytosol. Nucleoside-diphosphate kinase (ATP:dADP) (EC 2.7.4.6), encoded by WP_089188607.1.
- 2 GTP -> 2 Diphosphate + Cyclic diguanosine monophosphate in the cytosol. Diguanylate cyclase, encoded by WP_089187621.1 or WP_089187638.1 or WP_089187920.1 or WP_089187938.1 or WP_089188067.1 or WP_089188270.1 or WP_089188620.1.
- GTP + H+ + H2O -> Ammonium + XTP in the cytosol. GTP amine hydrolysis (spontaneous), spontaneous (no gene).
- H2O + XTP -> H+ + Diphosphate + Xanthosine 5'-phosphate in the cytosol. Nucleoside triphosphate pyrophosphorylase (xtp) (EC 3.6.1.66), encoded by WP_089187774.1.
- Guanine + 5-Phospho-alpha-D-ribose 1-diphosphate -> GMP + Diphosphate in the cytosol. Guanine phosphoribosyltransferase (EC 2.4.2.8), encoded by WP_089182244.1.
- ATP + GMP <-> ADP + GDP in the cytosol. Guanylate kinase (GMP:ATP) (EC 2.7.4.8), encoded by WP_089187902.1.
- Hypoxanthine + 5-Phospho-alpha-D-ribose 1-diphosphate -> IMP + Diphosphate in the cytosol. Hypoxanthine phosphoribosyltransferase (Hypoxanthine) (EC 2.4.2.8), encoded by WP_089182244.1.
- H2O + 5-Phosphoguanylyl(3->5)guanosine -> 2 GMP + H+ in the cytosol. Linear diguanylate phosphodiesterase, no gene assigned.
- ATP + GDP <-> ADP + GTP in the cytosol. Nucleoside-diphosphate kinase (ATP:GDP) (EC 2.7.4.6), encoded by WP_089188607.1.
- ATP + UDP <-> ADP + UTP in the cytosol. Nucleoside-diphosphate kinase (ATP:UDP) (EC 2.7.4.6), encoded by WP_089188607.1.
- ATP + H+ + Nicotinate D-ribonucleotide <-> Deamino-NAD+ + Diphosphate in the cytosol. Nicotinate-nucleotide adenylyltransferase (EC 2.7.7.18), encoded by WP_089187911.1.
- H+ + Phosphoenolpyruvate + UDP -> Pyruvate + UTP in the cytosol. Pyruvate kinase(2) (EC 2.7.1.40), encoded by WP_089188505.1.
- GDP + H+ + Phosphoenolpyruvate -> GTP + Pyruvate in the cytosol. Pyruvate kinase(3) (EC 2.7.1.40), encoded by WP_089188505.1.
- ADP + Reduced thioredoxin -> DADP + H2O + Oxidized thioredoxin in the cytosol. Ribonucleoside-diphosphate reductase (ADP) (EC 1.17.4.1), encoded by WP_089181967.1 and WP_089188685.1.
- GDP + Reduced thioredoxin -> DGDP + H2O + Oxidized thioredoxin in the cytosol. Ribonucleoside-diphosphate reductase (GDP) (EC 1.17.4.1), encoded by WP_089181967.1 and WP_089188685.1.
- ATP + DGMP <-> ADP + DGDP in the cytosol. Deoxyguanylate kinase (dGMP:ATP) (EC 2.7.4.8), encoded by WP_089187902.1.
- ATP + DGDP <-> ADP + DGTP in the cytosol. Nucleoside-diphosphate kinase (ATP:dGDP) (EC 2.7.4.6), encoded by WP_089188607.1.
- DGTP + H2O -> DGMP + H+ + Diphosphate in the cytosol. Nucleoside triphosphate pyrophosphorylase (dgtp) (EC 3.6.1.19), no gene assigned.
- Reduced thioredoxin + UDP -> DUDP + H2O + Oxidized thioredoxin in the cytosol. Ribonucleoside-diphosphate reductase (UDP) (EC 1.17.4.1), encoded by WP_089181967.1 and WP_089188685.1.
- ATP + DUMP <-> ADP + DUDP in the cytosol. Uridylate kinase (dUMP) (EC 2.7.4.9), encoded by WP_089182703.1.
- ATP + Thymidine -> ADP + DTMP + H+ in the cytosol. Thymidine kinase (ATP:thymidine) (EC 2.7.1.21), encoded by WP_089182703.1.
- ATP + DTMP <-> ADP + DTDP in the cytosol. DTMP kinase (EC 2.7.4.9), encoded by WP_089182703.1.
- ATP + DTDP <-> ADP + DTTP in the cytosol. Nucleoside-diphosphate kinase (ATP:dTDP) (EC 2.7.4.6), encoded by WP_089188607.1.
- 5-Phospho-alpha-D-ribose 1-diphosphate + Uracil -> Diphosphate + UMP in the cytosol. Uracil phosphoribosyltransferase (EC 2.4.2.9), encoded by WP_089182480.1.
- ATP + UMP <-> ADP + UDP in the cytosol. UMP kinase (EC 2.7.4.4), encoded by WP_089182670.1.
- 5-Phospho-alpha-D-ribose 1-diphosphate + Xanthine -> Diphosphate + Xanthosine 5'-phosphate in the cytosol. Xanthine phosphoribosyltransferase (EC 2.4.2.8), encoded by WP_089182244.1.